One subsystem of Path2Models BMID000000141999, a genome-scale metabolic model of Pseudomonas stutzeri (strain A1501): 8 reactions and 11 genes.
The model assigns no subsystems; reactions are grouped by the KEGG pathway of their KEGG reaction, so a group may be only a fragment of its pathway. Arrows are two-way because the pipeline did not curate directions.

- 2 H(+) + urea + H2O ⇌ CO(2) + 2 NH4(+) in the intracellular. Urea amidohydrolase (EC 3.5.1.5), encoded by PST_3727 or PST_3728 or PST_3729 or MetaCyc_GJER_3722_MONOMER or MetaCyc_GJER_3723_MONOMER or MetaCyc_GJER_3724_MONOMER.
- 3 H(+) + urea-1-carboxylate + H2O ⇌ 2 CO(2) + 2 NH4(+) in the intracellular. urea-1-carboxylate amidohydrolase (EC 3.5.1.54), encoded by PST_2005 or MetaCyc_GJER_2757_MONOMER.
- H(+) + H2O + 4-amino-6-(ethylamino)-1,3,5-triazin-2-ol ⇌ NH4(+) + N-ethylammelide in the intracellular. Deisopropylhydroxyatrazine aminohydrolase (EC 3.5.99.-), no gene assigned.
- H2O + 4-amino-6-chloro-1,3,5-triazin-2-ol ⇌ 2 H(+) + ammelide + Cl(-) in the intracellular. 4-(ethylamino)-2-hydroxy-6-(isopropylamino)-1,3,5-triazine ethylaminohydrolase (EC 3.5.99.3), encoded by PST_3078.
- H2O + atrazine ⇌ H(+) + 4-ethylamino-6-isopropylamino-1,3,5-triazin-2-ol + Cl(-) in the intracellular. Atrazine chlorohydrolase (EC 3.8.1.8), encoded by MetaCyc_GJER_3073_MONOMER.
- H2O + deisopropylatrazine ⇌ H(+) + Cl(-) + 4-amino-6-(ethylamino)-1,3,5-triazin-2-ol in the intracellular. R05572 (EC 3.8.1.-), encoded by MetaCyc_GJER_2318_MONOMER.
- H(+) + 4-ethylamino-6-isopropylamino-1,3,5-triazin-2-ol + H2O ⇌ N-isopropylammelide + ethylamine in the intracellular. 4-(Ethylamino)-2-hydroxy-6-(isopropylamino)-1,3,5-triazine ethylaminohydrolase (EC 3.5.99.3), encoded by PST_3078 or MetaCyc_GJER_3073_MONOMER.
- H(+) + N-isopropylammelide + H2O ⇌ cyanuric acid + isopropylaminium in the intracellular. N-Isopropylammelide isopropylaminohydrolase (EC 3.5.99.4), no gene assigned.

Subsystem: Atrazine degradation